ectocyc_23_juillet_correct_with_REVERSE (sthiele/pyasp): L-lysine biosynthesis I
Organism: an organism or community that the file does not name
5 reactions.
The model file names no subsystems; reactions are grouped by the subsystem or pathway that their identifiers have in BiGG, VMH, KEGG or MetaCyc, so a group may be only a fragment of its pathway.

- L-aspartate: C4H6NO4 + ATP: C10H12N5O13P3 => L-aspartyl-4-phosphate: C4H6NO7P + ADP: C10H12N5O10P2 in the CCO-CYTOSOL. ATP:L-aspartate 4-phosphotransferase, no gene assigned.
- H+: H + NADPH: C21H26N7O17P3 + L-aspartyl-4-phosphate: C4H6NO7P => NADP+: C21H25N7O17P3 + phosphate: HO4P + L-aspartate-semialdehyde: C4H7NO3 in the CCO-CYTOSOL. L-Aspartate-4-semialdehyde:NADP+ oxidoreductase (phosphorylating), no gene assigned.
- pyruvate: C3H3O3 + L-aspartate-semialdehyde: C4H7NO3 => H+: H + 2 H2O: H2O + (S)-2,3-dihydrodipicolinate: C7H5NO4 in the CCO-CYTOSOL. L-Aspartate-4-semialdehyde hydro-lyase (adding pyruvate and, no gene assigned.
- H+: H + meso-diaminopimelate: C7H14N2O4 => CO2: CO2 + L-lysine: C6H15N2O2 in the CCO-CYTOSOL. meso-2,6-Diaminoheptanedioate carboxy-lyase, no gene assigned.
- L,L-diaminopimelate: C7H14N2O4 => meso-diaminopimelate: C7H14N2O4 in the CCO-CYTOSOL. LL-2,6-Diaminoheptanedioate 2-epimerase, no gene assigned.